Genome-scale model of Yarrowia lipolytica W29 (yhong075-sketch/iyali26_gem): Pantothenate and CoA biosynthesis
Organism: Yarrowia lipolytica
12 reactions and 10 genes.

- H2O + 3-methyl-2-oxobutanoate + 5,10-methylenetetrahydrofolate => 2-dehydropantoate + THF in the mitochondria. 3-methyl-2-oxobutanoate hydroxymethyltransferase (EC 2.1.2.11), encoded by YALI1_B24638g [YALI1B24638g].
- 2 H+_p+1 + 2-acetyllactic acid + NADPH => (R)-2,3-dihydroxy-3-methylbutanoate + NADP(+)_C21H28N7O17P3 in the mitochondria. acetohydroxy acid isomeroreductase (EC 1.1.1.86), encoded by YALI1_D03952g [YALI1D03952g].
- ATP + 3'-dephospho-CoA + 2 H+_p+1 => coenzyme A + ADP in the mitochondria. dephospho-CoA kinase (EC 2.7.1.24), encoded by YALI1_F13202g [YALI1F13202g].
- ATP + pantetheine => ADP + pantetheine 4'-phosphate in the cytoplasm. ATP:pantothenate 4'-phosphotransferase (EC 2.7.1.33), encoded by YALI1_D33780g [YALI1D33780g].
- ATP + pantetheine 4'-phosphate => 2 H+_p+1 + diphosphate + 3'-dephospho-CoA in the cytoplasm. pantetheine-phosphate adenylyltransferase (EC 2.7.7.3), encoded by YALI1_D24649g [YALI1D24649g].
- H+_p+1 + NADPH + 2-dehydropantoate => NADP(+)_C21H28N7O17P3 + (R)-pantoate in the cytoplasm. 2-dehydropantoate 2-reductase (EC 1.1.1.169), encoded by YALI1_F27761g [YALI1F27761g].
- (R)-pantoate + ATP + beta-alanine => AMP + diphosphate + (R)-pantothenate in the cytoplasm. pantothenate synthase (EC 6.3.2.1), encoded by YALI1_B08123g [YALI1B08123g].
- ATP + (R)-pantothenate => ADP + (R)-4'-phosphopantothenic acid in the cytoplasm. pantothenate kinase (EC 2.7.1.33), encoded by YALI1_D33780g [YALI1D33780g].
- CTP + L-cysteine + (R)-4'-phosphopantothenic acid => 3 H+_p+1 + CMP + diphosphate + N-[(R)-4-phosphonopantothenoyl]-L-cysteine in the cytoplasm. phosphopantothenate-cysteine ligase (EC 6.3.2.5), encoded by YALI1_C09380g [YALI1C09380g].
- 3 H+_p+1 + N-[(R)-4-phosphonopantothenoyl]-L-cysteine => carbon dioxide + pantetheine 4'-phosphate in the cytoplasm. phosphopantothenoylcysteine decarboxylase (EC 4.1.1.36), encoded by COBRAProtein572 [YALI1E07601g] and YALI1_C08173g [YALI1C08173g].
- ATP + 3'-dephospho-CoA + 2 H+_p+1 => coenzyme A + ADP in the cytoplasm. dephospho-CoA kinase (EC 2.7.1.24), encoded by YALI1_F13202g [YALI1F13202g].
- ATP + N-pantothenoylcysteine => H+_p+1 + ADP + N-[(R)-4-phosphonopantothenoyl]-L-cysteine in the cytoplasm. ATP:pantothenate 4'-phosphotransferase (EC 2.7.1.33), encoded by YALI1_D33780g [YALI1D33780g].